One subsystem of capricolum_protein (tomstoten/bionetwork_project), a genome-scale metabolic model of an organism or community that the file does not name: 44 reactions.
The model file names no subsystems; reactions are grouped by the subsystem or pathway that their identifiers have in BiGG, VMH, KEGG or MetaCyc, so a group may be only a fragment of its pathway.

reaction | equation | compartment | EC | gene rule | PMID
electrogenic potassium:proton antiport | 2 H+ [extracellular] + K+ [extracellular] ⇌ K+ [cytosol] + 2 H+ [cytosol] | several | - | - | -
ATP-dependent permease AUS1 | Episterol [extracellular] ⇌ Episterol [cytosol] | several | - | - | -
Mitochondrial thiamine pyrophosphate carrier 1 | TPP [extracellular] ⇌ TPP [cytosol] | several | - | - | -
oxygen transport via diffusion (extracellular to periplasm) | O2 [extracellular] ⇌ O2 [cytosol] | several | - | - | -
manganese transport in via proton symport | Mn2+ [extracellular] + H+ [extracellular] ⇌ Mn2+ [cytosol] + H+ [cytosol] | several | 2.A.55.-.- | - | -
calcium transport in/out via proton antiporter | Ca2+ [extracellular] + H+ [extracellular] ⇌ Ca2+ [cytosol] + H+ [cytosol] | several | 2.A.19.-.- | - | -
Light_rxn_2 | 3 Phosphate [extracellular] + 3 ADP [cytosol] + 14 H+ [extracellular] ⇌ 3 H2O [cytosol] + 3 ATP [cytosol] + 11 H+ [cytosol] | several | - | - | -
Cotransport of L-histidine and H+ | 2 L-Histidine [extracellular] + 2 H+ [extracellular] ⇌ 2 H+ [cytosol] + 2 L-Histidine [cytosol] | several | - | - | -
fatty acid peroxisomal transport | hexacosanoate [extracellular] ⇌ hexacosanoate [cytosol] | several | - | - | -
sodium proton antiporter (H:NA is 1.5) | 3 H+ [extracellular] + 2 Na+ [extracellular] ⇌ 2 Na+ [cytosol] + 3 H+ [cytosol] | several | - | - | -
3-Methyl-2-oxopentanoate transport, diffusion, mitochondrial | 3MOP [extracellular] ⇌ 3MOP [cytosol] | several | - | - | -
Intracellular_FADH2_transport | FADH2 [extracellular] ⇌ FADH2 [cytosol] | several | - | - | -
magnesium (Mg+2) transport in/out via proton antiport (periplasm) | 2 H+ [extracellular] + Mg [extracellular] ⇌ Mg [cytosol] + 2 H+ [cytosol] | several | - | - | -
MAN6P transport in/out via proton symport | D-mannose-6-phosphate [extracellular] + H+ [extracellular] ⇌ H+ [cytosol] + D-mannose-6-phosphate [cytosol] | several | - | - | -
Mannose-6-phosphate transport via phosphate antiport (periplasm) | 2 Phosphate [extracellular] + D-mannose-6-phosphate [extracellular] ⇌ 2 Phosphate [cytosol] + D-mannose-6-phosphate [cytosol] | several | - | - | -
Dipeptide transport (met-ala) | L-met-L-ala [extracellular] ⇌ L-met-L-ala [cytosol] | several | - | - | -
Transport of dethiobiotin, mitochondrial | Dethiobiotin [extracellular] ⇌ Dethiobiotin [cytosol] | several | - | - | -
Co(III) Reductase: S. oneidensis | methymenaquinol 7 [extracellular] + 2 Co3+ [extracellular] ⇌ methylmenaquinone 7 [cytosol] + 2 H+ [cytosol] + 2 Co2+ [cytosol] | several | - | - | -
cobalt (Co+2) transport out via proton antiport (periplasm) | H+ [extracellular] + Co2+ [extracellular] ⇌ H+ [cytosol] + Co2+ [cytosol] | several | - | - | -
Tetrathionate Reductase | Tetrathionate [extracellular] + methymenaquinol 7 [extracellular] ⇌ 2 H2S2O3 [cytosol] + methylmenaquinone 7 [cytosol] | several | - | - | -
Sulfite Reductase (methylmenaquinone) | Sulfite [extracellular] + 3 methymenaquinol 7 [extracellular] ⇌ 3 H2O [cytosol] + H2S [cytosol] + 3 methylmenaquinone 7 [cytosol] | several | - | - | -
Nadh Transport, Glyoxysome | H+ [extracellular] ⇌ NADH [cytosol] + H+ [cytosol] | several | - | - | -
Ferric Iron Updtake (Oxidizing), Plasma Membrane | O2 [extracellular] + 4 H+ [extracellular] + 4 Fe2+ [extracellular] ⇌ 2 H2O [cytosol] + 4 fe3 [cytosol] | several | - | - | -
L-Valine Transport In Via Sodium Symport | L-Valine [extracellular] + Na+ [extracellular] ⇌ L-Valine [cytosol] + Na+ [cytosol] | several | - | - | -
tryptophan uptake | L-Tryptophan [extracellular] ⇌ L-Tryptophan [cytosol] | several | - | - | -
- | Campesterol [extracellular] ⇌ Campesterol [cytosol] | several | - | - | -
glucose transport via diffusion (extracellular to periplasm) | D-Glucose [extracellular] ⇌ D-Glucose [cytosol] | several | - | - | -
sulfite transport via diffusion (extracellular to periplasm) | Sulfite [extracellular] ⇌ Sulfite [cytosol] | several | - | - | -
Chloride Ion Transport Out Via Antiport | H+ [extracellular] + 2 Cl- [extracellular] ⇌ H+ [cytosol] + 2 Cl- [cytosol] | several | - | - | -
L-threonine  via sodium symport (periplasm) | L-Threonine [extracellular] + Na+ [extracellular] ⇌ L-Threonine [cytosol] + Na+ [cytosol] | several | - | - | -
Trans-Rxnbwi-115362.Ce.Maizeexp.Asn_Asn | L-Asparagine [extracellular] ⇌ L-Asparagine [cytosol] | several | - | - | -
Cotransport of L-cysteine and H+ | 2 H+ [extracellular] + 2 L-Cysteine [extracellular] ⇌ 2 H+ [cytosol] + 2 L-Cysteine [cytosol] | several | - | - | -
L-tyrosine transport via diffusion (extracellular to periplasm) | L-Tyrosine [extracellular] ⇌ L-Tyrosine [cytosol] | several | - | - | -
Na+/Proline-L Symporter | L-Proline [extracellular] + Na+ [extracellular] ⇌ L-Proline [cytosol] + Na+ [cytosol] | several | - | - | -
sodium independent glutamine/arginine exchange | L-Arginine [extracellular] + L-Glutamine [extracellular] ⇌ L-Arginine [cytosol] + L-Glutamine [cytosol] | several | - | - | -
Cotransport of L-leucine and H+ | 2 H+ [extracellular] + 2 L-Leucine [extracellular] ⇌ 2 H+ [cytosol] + 2 L-Leucine [cytosol] | several | - | - | -
Cotransport of L-methionine and H+ | 2 L-Methionine [extracellular] + 2 H+ [extracellular] ⇌ 2 L-Methionine [cytosol] + 2 H+ [cytosol] | several | - | - | -
L-Lysine Transport Out Via Proton Antiport Reversible | L-Lysine [extracellular] + H+ [extracellular] ⇌ L-Lysine [cytosol] + H+ [cytosol] | several | - | - | -
Cotransport of L-serine and H+ | 2 L-Serine [extracellular] + 2 H+ [extracellular] ⇌ 2 L-Serine [cytosol] + 2 H+ [cytosol] | several | - | - | -
Cotransport of L-glycine and H+ | 2 Glycine [extracellular] + 2 H+ [extracellular] ⇌ 2 Glycine [cytosol] + 2 H+ [cytosol] | several | - | - | -
L-Isoleucine Transport In Via Sodium Symport | L-Isoleucine [extracellular] + Na+ [extracellular] ⇌ L-Isoleucine [cytosol] + Na+ [cytosol] | several | - | - | -
Cotransport of L-phenylalanine and H+ | 2 L-Phenylalanine [extracellular] + 2 H+ [extracellular] ⇌ 2 L-Phenylalanine [cytosol] + 2 H+ [cytosol] | several | - | - | -
aspartate-glutamate peroxisomal shuttle | L-Glutamate [extracellular] + L-Aspartate [extracellular] ⇌ L-Glutamate [cytosol] + L-Aspartate [cytosol] | several | - | - | -
Cotransport of L-alanine and H+ | 2 L-Alanine [extracellular] + 2 H+ [extracellular] ⇌ 2 L-Alanine [cytosol] + 2 H+ [cytosol] | several | - | - | -

Subsystem: Transport